ME_matrix_GlcAer_WT (opencobra/cobratoolbox): Reactions with no subsystem (part 217 of 494)
Organism: an organism or community that the file does not name
61636 reactions.

- 7665 H2O + rib_70_elo1_b3433_21_cplx -> 7665 EF-G.GDP + 7665 EF-Tu.GDP + 420 ala1_tRNA + 189 ala2_tRNA + 378 arg1_tRNA + 21 argW_tRNA + 42 argX_tRNA + 294 asn1_tRNA + 483 asp1_tRNA + 84 cysT_tRNA + 21 fmet_tRNA + 252 gln1_tRNA + 63 gln2_tRNA + 378 glu1_tRNA + 588 gly1_tRNA + 84 glyT_tRNA + 63 glyU_tRNA + 15330 H+ + 105 hisR_tRNA + 420 ile1_tRNA + 357 leu1_tRNA + 84 leu2_tRNA + 252 leuU_tRNA + 42 leuW_tRNA + 126 leuZ_tRNA + 273 lys1_tRNA + 231 met1_tRNA + 38430 mg2 + 252 phe1_tRNA + 15330 Phosphate + 231 pro1_tRNA + 21 pro2_tRNA + 21 proL_tRNA + 63 proM_tRNA + rib_70_elo2_b3433_21_cplx + 105 ser1_tRNA + 147 ser2_tRNA + 42 ser3_tRNA + 21 serT_tRNA + 126 serV_tRNA + 336 thr1_tRNA + 105 thr2_tRNA + 42 thr3_tRNA + 63 thrU_tRNA + 168 trpT_tRNA + 105 tyr1_tRNA + 273 val1_tRNA + 147 val2_tRNA + 168 val3_tRNA. tl_elo_b3433_21_rib2, no gene assigned.
- 1740 EF-G.GTP + 110 EF-Tu.GTP.ala1-tRNA + 30 EF-Tu.GTP.ala2-tRNA + 70 EF-Tu.GTP.arg1-tRNA + 10 EF-Tu.GTP.argX-tRNA + 70 EF-Tu.GTP.asn1-tRNA + 140 EF-Tu.GTP.asp1-tRNA + 10 EF-Tu.GTP.cysT-tRNA + 40 EF-Tu.GTP.gln1-tRNA + 30 EF-Tu.GTP.gln2-tRNA + 100 EF-Tu.GTP.glu1-tRNA + 110 EF-Tu.GTP.gly1-tRNA + 80 EF-Tu.GTP.hisR-tRNA + 80 EF-Tu.GTP.ile1-tRNA + 80 EF-Tu.GTP.leu1-tRNA + 60 EF-Tu.GTP.leu2-tRNA + 40 EF-Tu.GTP.leuU-tRNA + 130 EF-Tu.GTP.lys1-tRNA + 40 EF-Tu.GTP.met1-tRNA + 80 EF-Tu.GTP.phe1-tRNA + 40 EF-Tu.GTP.pro1-tRNA + 20 EF-Tu.GTP.proM-tRNA + 40 EF-Tu.GTP.ser2-tRNA + 20 EF-Tu.GTP.ser3-tRNA + 50 EF-Tu.GTP.serV-tRNA + 30 EF-Tu.GTP.thr1-tRNA + 20 EF-Tu.GTP.thr2-tRNA + 30 EF-Tu.GTP.thr3-tRNA + 10 EF-Tu.GTP.trpT-tRNA + 30 EF-Tu.GTP.tyr1-tRNA + 90 EF-Tu.GTP.val1-tRNA + 30 EF-Tu.GTP.val2-tRNA + 20 EF-Tu.GTP.val3-tRNA + 8700 mg2 + rib_ini_b3437_10 -> rib_70_elo1_b3437_10_cplx. tl_elo_b3437_10_rib1, no gene assigned.
- 1730 H2O + rib_70_elo1_b3437_10_cplx -> 1730 EF-G.GDP + 1730 EF-Tu.GDP + 110 ala1_tRNA + 30 ala2_tRNA + 70 arg1_tRNA + 10 argX_tRNA + 70 asn1_tRNA + 140 asp1_tRNA + 10 cysT_tRNA + 10 fmet_tRNA + 40 gln1_tRNA + 30 gln2_tRNA + 100 glu1_tRNA + 110 gly1_tRNA + 3460 H+ + 80 hisR_tRNA + 80 ile1_tRNA + 80 leu1_tRNA + 60 leu2_tRNA + 40 leuU_tRNA + 120 lys1_tRNA + 40 met1_tRNA + 8700 mg2 + 80 phe1_tRNA + 3460 Phosphate + 40 pro1_tRNA + 20 proM_tRNA + rib_70_elo2_b3437_10_cplx + 40 ser2_tRNA + 20 ser3_tRNA + 50 serV_tRNA + 30 thr1_tRNA + 20 thr2_tRNA + 30 thr3_tRNA + 10 trpT_tRNA + 30 tyr1_tRNA + 90 val1_tRNA + 30 val2_tRNA + 20 val3_tRNA. tl_elo_b3437_10_rib2, no gene assigned.
- 174 EF-G.GTP + 11 EF-Tu.GTP.ala1-tRNA + 3 EF-Tu.GTP.ala2-tRNA + 7 EF-Tu.GTP.arg1-tRNA + EF-Tu.GTP.argX-tRNA + 7 EF-Tu.GTP.asn1-tRNA + 14 EF-Tu.GTP.asp1-tRNA + EF-Tu.GTP.cysT-tRNA + 4 EF-Tu.GTP.gln1-tRNA + 3 EF-Tu.GTP.gln2-tRNA + 10 EF-Tu.GTP.glu1-tRNA + 11 EF-Tu.GTP.gly1-tRNA + 8 EF-Tu.GTP.hisR-tRNA + 8 EF-Tu.GTP.ile1-tRNA + 8 EF-Tu.GTP.leu1-tRNA + 6 EF-Tu.GTP.leu2-tRNA + 4 EF-Tu.GTP.leuU-tRNA + 13 EF-Tu.GTP.lys1-tRNA + 4 EF-Tu.GTP.met1-tRNA + 8 EF-Tu.GTP.phe1-tRNA + 4 EF-Tu.GTP.pro1-tRNA + 2 EF-Tu.GTP.proM-tRNA + 4 EF-Tu.GTP.ser2-tRNA + 2 EF-Tu.GTP.ser3-tRNA + 5 EF-Tu.GTP.serV-tRNA + 3 EF-Tu.GTP.thr1-tRNA + 2 EF-Tu.GTP.thr2-tRNA + 3 EF-Tu.GTP.thr3-tRNA + EF-Tu.GTP.trpT-tRNA + 3 EF-Tu.GTP.tyr1-tRNA + 9 EF-Tu.GTP.val1-tRNA + 3 EF-Tu.GTP.val2-tRNA + 2 EF-Tu.GTP.val3-tRNA + 870 mg2 + rib_ini_b3437_1 -> rib_70_elo1_b3437_1_cplx. tl_elo_b3437_1_rib1, no gene assigned.
- 173 H2O + rib_70_elo1_b3437_1_cplx -> 173 EF-G.GDP + 173 EF-Tu.GDP + 11 ala1_tRNA + 3 ala2_tRNA + 7 arg1_tRNA + argX_tRNA + 7 asn1_tRNA + 14 asp1_tRNA + cysT_tRNA + fmet_tRNA + 4 gln1_tRNA + 3 gln2_tRNA + 10 glu1_tRNA + 11 gly1_tRNA + 346 H+ + 8 hisR_tRNA + 8 ile1_tRNA + 8 leu1_tRNA + 6 leu2_tRNA + 4 leuU_tRNA + 12 lys1_tRNA + 4 met1_tRNA + 870 mg2 + 8 phe1_tRNA + 346 Phosphate + 4 pro1_tRNA + 2 proM_tRNA + rib_70_elo2_b3437_1_cplx + 4 ser2_tRNA + 2 ser3_tRNA + 5 serV_tRNA + 3 thr1_tRNA + 2 thr2_tRNA + 3 thr3_tRNA + trpT_tRNA + 3 tyr1_tRNA + 9 val1_tRNA + 3 val2_tRNA + 2 val3_tRNA. tl_elo_b3437_1_rib2, no gene assigned.
- 870 EF-G.GTP + 55 EF-Tu.GTP.ala1-tRNA + 15 EF-Tu.GTP.ala2-tRNA + 35 EF-Tu.GTP.arg1-tRNA + 5 EF-Tu.GTP.argX-tRNA + 35 EF-Tu.GTP.asn1-tRNA + 70 EF-Tu.GTP.asp1-tRNA + 5 EF-Tu.GTP.cysT-tRNA + 20 EF-Tu.GTP.gln1-tRNA + 15 EF-Tu.GTP.gln2-tRNA + 50 EF-Tu.GTP.glu1-tRNA + 55 EF-Tu.GTP.gly1-tRNA + 40 EF-Tu.GTP.hisR-tRNA + 40 EF-Tu.GTP.ile1-tRNA + 40 EF-Tu.GTP.leu1-tRNA + 30 EF-Tu.GTP.leu2-tRNA + 20 EF-Tu.GTP.leuU-tRNA + 65 EF-Tu.GTP.lys1-tRNA + 20 EF-Tu.GTP.met1-tRNA + 40 EF-Tu.GTP.phe1-tRNA + 20 EF-Tu.GTP.pro1-tRNA + 10 EF-Tu.GTP.proM-tRNA + 20 EF-Tu.GTP.ser2-tRNA + 10 EF-Tu.GTP.ser3-tRNA + 25 EF-Tu.GTP.serV-tRNA + 15 EF-Tu.GTP.thr1-tRNA + 10 EF-Tu.GTP.thr2-tRNA + 15 EF-Tu.GTP.thr3-tRNA + 5 EF-Tu.GTP.trpT-tRNA + 15 EF-Tu.GTP.tyr1-tRNA + 45 EF-Tu.GTP.val1-tRNA + 15 EF-Tu.GTP.val2-tRNA + 10 EF-Tu.GTP.val3-tRNA + 4350 mg2 + rib_ini_b3437_5 -> rib_70_elo1_b3437_5_cplx. tl_elo_b3437_5_rib1, no gene assigned.
- 865 H2O + rib_70_elo1_b3437_5_cplx -> 865 EF-G.GDP + 865 EF-Tu.GDP + 55 ala1_tRNA + 15 ala2_tRNA + 35 arg1_tRNA + 5 argX_tRNA + 35 asn1_tRNA + 70 asp1_tRNA + 5 cysT_tRNA + 5 fmet_tRNA + 20 gln1_tRNA + 15 gln2_tRNA + 50 glu1_tRNA + 55 gly1_tRNA + 1730 H+ + 40 hisR_tRNA + 40 ile1_tRNA + 40 leu1_tRNA + 30 leu2_tRNA + 20 leuU_tRNA + 60 lys1_tRNA + 20 met1_tRNA + 4350 mg2 + 40 phe1_tRNA + 1730 Phosphate + 20 pro1_tRNA + 10 proM_tRNA + rib_70_elo2_b3437_5_cplx + 20 ser2_tRNA + 10 ser3_tRNA + 25 serV_tRNA + 15 thr1_tRNA + 10 thr2_tRNA + 15 thr3_tRNA + 5 trpT_tRNA + 15 tyr1_tRNA + 45 val1_tRNA + 15 val2_tRNA + 10 val3_tRNA. tl_elo_b3437_5_rib2, no gene assigned.
- 6270 EF-G.GTP + 456 EF-Tu.GTP.ala1-tRNA + 114 EF-Tu.GTP.ala2-tRNA + 399 EF-Tu.GTP.arg1-tRNA + 19 EF-Tu.GTP.argU-tRNA + 76 EF-Tu.GTP.argX-tRNA + 133 EF-Tu.GTP.asn1-tRNA + 342 EF-Tu.GTP.asp1-tRNA + 57 EF-Tu.GTP.cysT-tRNA + 209 EF-Tu.GTP.gln1-tRNA + 38 EF-Tu.GTP.gln2-tRNA + 418 EF-Tu.GTP.glu1-tRNA + 418 EF-Tu.GTP.gly1-tRNA + 57 EF-Tu.GTP.glyT-tRNA + 38 EF-Tu.GTP.glyU-tRNA + 133 EF-Tu.GTP.hisR-tRNA + 418 EF-Tu.GTP.ile1-tRNA + 266 EF-Tu.GTP.leu1-tRNA + 19 EF-Tu.GTP.leu2-tRNA + 209 EF-Tu.GTP.leuU-tRNA + 19 EF-Tu.GTP.leuW-tRNA + 133 EF-Tu.GTP.leuZ-tRNA + 228 EF-Tu.GTP.lys1-tRNA + 247 EF-Tu.GTP.met1-tRNA + 152 EF-Tu.GTP.phe1-tRNA + 133 EF-Tu.GTP.pro1-tRNA + 38 EF-Tu.GTP.pro2-tRNA + 76 EF-Tu.GTP.proL-tRNA + 57 EF-Tu.GTP.proM-tRNA + 76 EF-Tu.GTP.ser1-tRNA + 152 EF-Tu.GTP.ser2-tRNA + 19 EF-Tu.GTP.ser3-tRNA + 19 EF-Tu.GTP.serT-tRNA + 133 EF-Tu.GTP.serV-tRNA + 190 EF-Tu.GTP.thr1-tRNA + 38 EF-Tu.GTP.thr2-tRNA + 76 EF-Tu.GTP.thr3-tRNA + 19 EF-Tu.GTP.thrU-tRNA + 19 EF-Tu.GTP.trpT-tRNA + 171 EF-Tu.GTP.tyr1-tRNA + 266 EF-Tu.GTP.val1-tRNA + 114 EF-Tu.GTP.val2-tRNA + 76 EF-Tu.GTP.val3-tRNA + 31350 mg2 + rib_ini_b3438_19 -> rib_70_elo1_b3438_19_cplx. tl_elo_b3438_19_rib1, no gene assigned.
- 6251 H2O + rib_70_elo1_b3438_19_cplx -> 6251 EF-G.GDP + 6251 EF-Tu.GDP + 456 ala1_tRNA + 114 ala2_tRNA + 399 arg1_tRNA + 19 argU_tRNA + 76 argX_tRNA + 133 asn1_tRNA + 342 asp1_tRNA + 57 cysT_tRNA + 19 fmet_tRNA + 209 gln1_tRNA + 38 gln2_tRNA + 418 glu1_tRNA + 418 gly1_tRNA + 57 glyT_tRNA + 38 glyU_tRNA + 12502 H+ + 133 hisR_tRNA + 399 ile1_tRNA + 266 leu1_tRNA + 19 leu2_tRNA + 209 leuU_tRNA + 19 leuW_tRNA + 133 leuZ_tRNA + 228 lys1_tRNA + 247 met1_tRNA + 31350 mg2 + 152 phe1_tRNA + 12502 Phosphate + 133 pro1_tRNA + 38 pro2_tRNA + 76 proL_tRNA + 57 proM_tRNA + rib_70_elo2_b3438_19_cplx + 76 ser1_tRNA + 152 ser2_tRNA + 19 ser3_tRNA + 19 serT_tRNA + 133 serV_tRNA + 190 thr1_tRNA + 38 thr2_tRNA + 76 thr3_tRNA + 19 thrU_tRNA + 19 trpT_tRNA + 171 tyr1_tRNA + 266 val1_tRNA + 114 val2_tRNA + 76 val3_tRNA. tl_elo_b3438_19_rib2, no gene assigned.
- 330 EF-G.GTP + 24 EF-Tu.GTP.ala1-tRNA + 6 EF-Tu.GTP.ala2-tRNA + 21 EF-Tu.GTP.arg1-tRNA + EF-Tu.GTP.argU-tRNA + 4 EF-Tu.GTP.argX-tRNA + 7 EF-Tu.GTP.asn1-tRNA + 18 EF-Tu.GTP.asp1-tRNA + 3 EF-Tu.GTP.cysT-tRNA + 11 EF-Tu.GTP.gln1-tRNA + 2 EF-Tu.GTP.gln2-tRNA + 22 EF-Tu.GTP.glu1-tRNA + 22 EF-Tu.GTP.gly1-tRNA + 3 EF-Tu.GTP.glyT-tRNA + 2 EF-Tu.GTP.glyU-tRNA + 7 EF-Tu.GTP.hisR-tRNA + 22 EF-Tu.GTP.ile1-tRNA + 14 EF-Tu.GTP.leu1-tRNA + EF-Tu.GTP.leu2-tRNA + 11 EF-Tu.GTP.leuU-tRNA + EF-Tu.GTP.leuW-tRNA + 7 EF-Tu.GTP.leuZ-tRNA + 12 EF-Tu.GTP.lys1-tRNA + 13 EF-Tu.GTP.met1-tRNA + 8 EF-Tu.GTP.phe1-tRNA + 7 EF-Tu.GTP.pro1-tRNA + 2 EF-Tu.GTP.pro2-tRNA + 4 EF-Tu.GTP.proL-tRNA + 3 EF-Tu.GTP.proM-tRNA + 4 EF-Tu.GTP.ser1-tRNA + 8 EF-Tu.GTP.ser2-tRNA + EF-Tu.GTP.ser3-tRNA + EF-Tu.GTP.serT-tRNA + 7 EF-Tu.GTP.serV-tRNA + 10 EF-Tu.GTP.thr1-tRNA + 2 EF-Tu.GTP.thr2-tRNA + 4 EF-Tu.GTP.thr3-tRNA + EF-Tu.GTP.thrU-tRNA + EF-Tu.GTP.trpT-tRNA + 9 EF-Tu.GTP.tyr1-tRNA + 14 EF-Tu.GTP.val1-tRNA + 6 EF-Tu.GTP.val2-tRNA + 4 EF-Tu.GTP.val3-tRNA + 1650 mg2 + rib_ini_b3438_1 -> rib_70_elo1_b3438_1_cplx. tl_elo_b3438_1_rib1, no gene assigned.
- 329 H2O + rib_70_elo1_b3438_1_cplx -> 329 EF-G.GDP + 329 EF-Tu.GDP + 24 ala1_tRNA + 6 ala2_tRNA + 21 arg1_tRNA + argU_tRNA + 4 argX_tRNA + 7 asn1_tRNA + 18 asp1_tRNA + 3 cysT_tRNA + fmet_tRNA + 11 gln1_tRNA + 2 gln2_tRNA + 22 glu1_tRNA + 22 gly1_tRNA + 3 glyT_tRNA + 2 glyU_tRNA + 658 H+ + 7 hisR_tRNA + 21 ile1_tRNA + 14 leu1_tRNA + leu2_tRNA + 11 leuU_tRNA + leuW_tRNA + 7 leuZ_tRNA + 12 lys1_tRNA + 13 met1_tRNA + 1650 mg2 + 8 phe1_tRNA + 658 Phosphate + 7 pro1_tRNA + 2 pro2_tRNA + 4 proL_tRNA + 3 proM_tRNA + rib_70_elo2_b3438_1_cplx + 4 ser1_tRNA + 8 ser2_tRNA + ser3_tRNA + serT_tRNA + 7 serV_tRNA + 10 thr1_tRNA + 2 thr2_tRNA + 4 thr3_tRNA + thrU_tRNA + trpT_tRNA + 9 tyr1_tRNA + 14 val1_tRNA + 6 val2_tRNA + 4 val3_tRNA. tl_elo_b3438_1_rib2, no gene assigned.
- 2970 EF-G.GTP + 216 EF-Tu.GTP.ala1-tRNA + 54 EF-Tu.GTP.ala2-tRNA + 189 EF-Tu.GTP.arg1-tRNA + 9 EF-Tu.GTP.argU-tRNA + 36 EF-Tu.GTP.argX-tRNA + 63 EF-Tu.GTP.asn1-tRNA + 162 EF-Tu.GTP.asp1-tRNA + 27 EF-Tu.GTP.cysT-tRNA + 99 EF-Tu.GTP.gln1-tRNA + 18 EF-Tu.GTP.gln2-tRNA + 198 EF-Tu.GTP.glu1-tRNA + 198 EF-Tu.GTP.gly1-tRNA + 27 EF-Tu.GTP.glyT-tRNA + 18 EF-Tu.GTP.glyU-tRNA + 63 EF-Tu.GTP.hisR-tRNA + 198 EF-Tu.GTP.ile1-tRNA + 126 EF-Tu.GTP.leu1-tRNA + 9 EF-Tu.GTP.leu2-tRNA + 99 EF-Tu.GTP.leuU-tRNA + 9 EF-Tu.GTP.leuW-tRNA + 63 EF-Tu.GTP.leuZ-tRNA + 108 EF-Tu.GTP.lys1-tRNA + 117 EF-Tu.GTP.met1-tRNA + 72 EF-Tu.GTP.phe1-tRNA + 63 EF-Tu.GTP.pro1-tRNA + 18 EF-Tu.GTP.pro2-tRNA + 36 EF-Tu.GTP.proL-tRNA + 27 EF-Tu.GTP.proM-tRNA + 36 EF-Tu.GTP.ser1-tRNA + 72 EF-Tu.GTP.ser2-tRNA + 9 EF-Tu.GTP.ser3-tRNA + 9 EF-Tu.GTP.serT-tRNA + 63 EF-Tu.GTP.serV-tRNA + 90 EF-Tu.GTP.thr1-tRNA + 18 EF-Tu.GTP.thr2-tRNA + 36 EF-Tu.GTP.thr3-tRNA + 9 EF-Tu.GTP.thrU-tRNA + 9 EF-Tu.GTP.trpT-tRNA + 81 EF-Tu.GTP.tyr1-tRNA + 126 EF-Tu.GTP.val1-tRNA + 54 EF-Tu.GTP.val2-tRNA + 36 EF-Tu.GTP.val3-tRNA + 14850 mg2 + rib_ini_b3438_9 -> rib_70_elo1_b3438_9_cplx. tl_elo_b3438_9_rib1, no gene assigned.
- 2961 H2O + rib_70_elo1_b3438_9_cplx -> 2961 EF-G.GDP + 2961 EF-Tu.GDP + 216 ala1_tRNA + 54 ala2_tRNA + 189 arg1_tRNA + 9 argU_tRNA + 36 argX_tRNA + 63 asn1_tRNA + 162 asp1_tRNA + 27 cysT_tRNA + 9 fmet_tRNA + 99 gln1_tRNA + 18 gln2_tRNA + 198 glu1_tRNA + 198 gly1_tRNA + 27 glyT_tRNA + 18 glyU_tRNA + 5922 H+ + 63 hisR_tRNA + 189 ile1_tRNA + 126 leu1_tRNA + 9 leu2_tRNA + 99 leuU_tRNA + 9 leuW_tRNA + 63 leuZ_tRNA + 108 lys1_tRNA + 117 met1_tRNA + 14850 mg2 + 72 phe1_tRNA + 5922 Phosphate + 63 pro1_tRNA + 18 pro2_tRNA + 36 proL_tRNA + 27 proM_tRNA + rib_70_elo2_b3438_9_cplx + 36 ser1_tRNA + 72 ser2_tRNA + 9 ser3_tRNA + 9 serT_tRNA + 63 serV_tRNA + 90 thr1_tRNA + 18 thr2_tRNA + 36 thr3_tRNA + 9 thrU_tRNA + 9 trpT_tRNA + 81 tyr1_tRNA + 126 val1_tRNA + 54 val2_tRNA + 36 val3_tRNA. tl_elo_b3438_9_rib2, no gene assigned.
- 9843 EF-G.GTP + 731 EF-Tu.GTP.ala1-tRNA + 374 EF-Tu.GTP.ala2-tRNA + 238 EF-Tu.GTP.arg1-tRNA + 34 EF-Tu.GTP.argX-tRNA + 459 EF-Tu.GTP.asn1-tRNA + 646 EF-Tu.GTP.asp1-tRNA + 17 EF-Tu.GTP.cysT-tRNA + 238 EF-Tu.GTP.gln1-tRNA + 102 EF-Tu.GTP.gln2-tRNA + 476 EF-Tu.GTP.glu1-tRNA + 748 EF-Tu.GTP.gly1-tRNA + 34 EF-Tu.GTP.glyT-tRNA + 170 EF-Tu.GTP.glyU-tRNA + 136 EF-Tu.GTP.hisR-tRNA + 442 EF-Tu.GTP.ile1-tRNA + 34 EF-Tu.GTP.ile2-tRNA + 425 EF-Tu.GTP.leu1-tRNA + 85 EF-Tu.GTP.leu2-tRNA + 170 EF-Tu.GTP.leuU-tRNA + 68 EF-Tu.GTP.leuZ-tRNA + 663 EF-Tu.GTP.lys1-tRNA + 272 EF-Tu.GTP.met1-tRNA + 306 EF-Tu.GTP.phe1-tRNA + 408 EF-Tu.GTP.pro1-tRNA + 51 EF-Tu.GTP.pro2-tRNA + 68 EF-Tu.GTP.proL-tRNA + 68 EF-Tu.GTP.proM-tRNA + 119 EF-Tu.GTP.ser1-tRNA + 34 EF-Tu.GTP.ser2-tRNA + 153 EF-Tu.GTP.ser3-tRNA + 51 EF-Tu.GTP.serT-tRNA + 289 EF-Tu.GTP.serV-tRNA + 221 EF-Tu.GTP.thr1-tRNA + 119 EF-Tu.GTP.thr2-tRNA + 170 EF-Tu.GTP.thr3-tRNA + 51 EF-Tu.GTP.thrU-tRNA + 68 EF-Tu.GTP.trpT-tRNA + 357 EF-Tu.GTP.tyr1-tRNA + 493 EF-Tu.GTP.val1-tRNA + 153 EF-Tu.GTP.val2-tRNA + 102 EF-Tu.GTP.val3-tRNA + 49215 mg2 + rib_ini_b3447_17 -> rib_70_elo1_b3447_17_cplx. tl_elo_b3447_17_rib1, no gene assigned.
- 9826 H2O + rib_70_elo1_b3447_17_cplx -> 9826 EF-G.GDP + 9826 EF-Tu.GDP + 731 ala1_tRNA + 374 ala2_tRNA + 238 arg1_tRNA + 34 argX_tRNA + 459 asn1_tRNA + 646 asp1_tRNA + 17 cysT_tRNA + 17 fmet_tRNA + 238 gln1_tRNA + 102 gln2_tRNA + 476 glu1_tRNA + 748 gly1_tRNA + 34 glyT_tRNA + 170 glyU_tRNA + 19652 H+ + 136 hisR_tRNA + 442 ile1_tRNA + 34 ile2_tRNA + 425 leu1_tRNA + 85 leu2_tRNA + 170 leuU_tRNA + 68 leuZ_tRNA + 663 lys1_tRNA + 272 met1_tRNA + 49215 mg2 + 306 phe1_tRNA + 19652 Phosphate + 408 pro1_tRNA + 51 pro2_tRNA + 68 proL_tRNA + 68 proM_tRNA + rib_70_elo2_b3447_17_cplx + 119 ser1_tRNA + 34 ser2_tRNA + 153 ser3_tRNA + 51 serT_tRNA + 289 serV_tRNA + 221 thr1_tRNA + 119 thr2_tRNA + 170 thr3_tRNA + 51 thrU_tRNA + 68 trpT_tRNA + 340 tyr1_tRNA + 493 val1_tRNA + 153 val2_tRNA + 102 val3_tRNA. tl_elo_b3447_17_rib2, no gene assigned.
- 579 EF-G.GTP + 43 EF-Tu.GTP.ala1-tRNA + 22 EF-Tu.GTP.ala2-tRNA + 14 EF-Tu.GTP.arg1-tRNA + 2 EF-Tu.GTP.argX-tRNA + 27 EF-Tu.GTP.asn1-tRNA + 38 EF-Tu.GTP.asp1-tRNA + EF-Tu.GTP.cysT-tRNA + 14 EF-Tu.GTP.gln1-tRNA + 6 EF-Tu.GTP.gln2-tRNA + 28 EF-Tu.GTP.glu1-tRNA + 44 EF-Tu.GTP.gly1-tRNA + 2 EF-Tu.GTP.glyT-tRNA + 10 EF-Tu.GTP.glyU-tRNA + 8 EF-Tu.GTP.hisR-tRNA + 26 EF-Tu.GTP.ile1-tRNA + 2 EF-Tu.GTP.ile2-tRNA + 25 EF-Tu.GTP.leu1-tRNA + 5 EF-Tu.GTP.leu2-tRNA + 10 EF-Tu.GTP.leuU-tRNA + 4 EF-Tu.GTP.leuZ-tRNA + 39 EF-Tu.GTP.lys1-tRNA + 16 EF-Tu.GTP.met1-tRNA + 18 EF-Tu.GTP.phe1-tRNA + 24 EF-Tu.GTP.pro1-tRNA + 3 EF-Tu.GTP.pro2-tRNA + 4 EF-Tu.GTP.proL-tRNA + 4 EF-Tu.GTP.proM-tRNA + 7 EF-Tu.GTP.ser1-tRNA + 2 EF-Tu.GTP.ser2-tRNA + 9 EF-Tu.GTP.ser3-tRNA + 3 EF-Tu.GTP.serT-tRNA + 17 EF-Tu.GTP.serV-tRNA + 13 EF-Tu.GTP.thr1-tRNA + 7 EF-Tu.GTP.thr2-tRNA + 10 EF-Tu.GTP.thr3-tRNA + 3 EF-Tu.GTP.thrU-tRNA + 4 EF-Tu.GTP.trpT-tRNA + 21 EF-Tu.GTP.tyr1-tRNA + 29 EF-Tu.GTP.val1-tRNA + 9 EF-Tu.GTP.val2-tRNA + 6 EF-Tu.GTP.val3-tRNA + 2895 mg2 + rib_ini_b3447_1 -> rib_70_elo1_b3447_1_cplx. tl_elo_b3447_1_rib1, no gene assigned.
- 578 H2O + rib_70_elo1_b3447_1_cplx -> 578 EF-G.GDP + 578 EF-Tu.GDP + 43 ala1_tRNA + 22 ala2_tRNA + 14 arg1_tRNA + 2 argX_tRNA + 27 asn1_tRNA + 38 asp1_tRNA + cysT_tRNA + fmet_tRNA + 14 gln1_tRNA + 6 gln2_tRNA + 28 glu1_tRNA + 44 gly1_tRNA + 2 glyT_tRNA + 10 glyU_tRNA + 1156 H+ + 8 hisR_tRNA + 26 ile1_tRNA + 2 ile2_tRNA + 25 leu1_tRNA + 5 leu2_tRNA + 10 leuU_tRNA + 4 leuZ_tRNA + 39 lys1_tRNA + 16 met1_tRNA + 2895 mg2 + 18 phe1_tRNA + 1156 Phosphate + 24 pro1_tRNA + 3 pro2_tRNA + 4 proL_tRNA + 4 proM_tRNA + rib_70_elo2_b3447_1_cplx + 7 ser1_tRNA + 2 ser2_tRNA + 9 ser3_tRNA + 3 serT_tRNA + 17 serV_tRNA + 13 thr1_tRNA + 7 thr2_tRNA + 10 thr3_tRNA + 3 thrU_tRNA + 4 trpT_tRNA + 20 tyr1_tRNA + 29 val1_tRNA + 9 val2_tRNA + 6 val3_tRNA. tl_elo_b3447_1_rib2, no gene assigned.
- 19686 EF-G.GTP + 1462 EF-Tu.GTP.ala1-tRNA + 748 EF-Tu.GTP.ala2-tRNA + 476 EF-Tu.GTP.arg1-tRNA + 68 EF-Tu.GTP.argX-tRNA + 918 EF-Tu.GTP.asn1-tRNA + 1292 EF-Tu.GTP.asp1-tRNA + 34 EF-Tu.GTP.cysT-tRNA + 476 EF-Tu.GTP.gln1-tRNA + 204 EF-Tu.GTP.gln2-tRNA + 952 EF-Tu.GTP.glu1-tRNA + 1496 EF-Tu.GTP.gly1-tRNA + 68 EF-Tu.GTP.glyT-tRNA + 340 EF-Tu.GTP.glyU-tRNA + 272 EF-Tu.GTP.hisR-tRNA + 884 EF-Tu.GTP.ile1-tRNA + 68 EF-Tu.GTP.ile2-tRNA + 850 EF-Tu.GTP.leu1-tRNA + 170 EF-Tu.GTP.leu2-tRNA + 340 EF-Tu.GTP.leuU-tRNA + 136 EF-Tu.GTP.leuZ-tRNA + 1326 EF-Tu.GTP.lys1-tRNA + 544 EF-Tu.GTP.met1-tRNA + 612 EF-Tu.GTP.phe1-tRNA + 816 EF-Tu.GTP.pro1-tRNA + 102 EF-Tu.GTP.pro2-tRNA + 136 EF-Tu.GTP.proL-tRNA + 136 EF-Tu.GTP.proM-tRNA + 238 EF-Tu.GTP.ser1-tRNA + 68 EF-Tu.GTP.ser2-tRNA + 306 EF-Tu.GTP.ser3-tRNA + 102 EF-Tu.GTP.serT-tRNA + 578 EF-Tu.GTP.serV-tRNA + 442 EF-Tu.GTP.thr1-tRNA + 238 EF-Tu.GTP.thr2-tRNA + 340 EF-Tu.GTP.thr3-tRNA + 102 EF-Tu.GTP.thrU-tRNA + 136 EF-Tu.GTP.trpT-tRNA + 714 EF-Tu.GTP.tyr1-tRNA + 986 EF-Tu.GTP.val1-tRNA + 306 EF-Tu.GTP.val2-tRNA + 204 EF-Tu.GTP.val3-tRNA + 98430 mg2 + rib_ini_b3447_34 -> rib_70_elo1_b3447_34_cplx. tl_elo_b3447_34_rib1, no gene assigned.
- 19652 H2O + rib_70_elo1_b3447_34_cplx -> 19652 EF-G.GDP + 19652 EF-Tu.GDP + 1462 ala1_tRNA + 748 ala2_tRNA + 476 arg1_tRNA + 68 argX_tRNA + 918 asn1_tRNA + 1292 asp1_tRNA + 34 cysT_tRNA + 34 fmet_tRNA + 476 gln1_tRNA + 204 gln2_tRNA + 952 glu1_tRNA + 1496 gly1_tRNA + 68 glyT_tRNA + 340 glyU_tRNA + 39304 H+ + 272 hisR_tRNA + 884 ile1_tRNA + 68 ile2_tRNA + 850 leu1_tRNA + 170 leu2_tRNA + 340 leuU_tRNA + 136 leuZ_tRNA + 1326 lys1_tRNA + 544 met1_tRNA + 98430 mg2 + 612 phe1_tRNA + 39304 Phosphate + 816 pro1_tRNA + 102 pro2_tRNA + 136 proL_tRNA + 136 proM_tRNA + rib_70_elo2_b3447_34_cplx + 238 ser1_tRNA + 68 ser2_tRNA + 306 ser3_tRNA + 102 serT_tRNA + 578 serV_tRNA + 442 thr1_tRNA + 238 thr2_tRNA + 340 thr3_tRNA + 102 thrU_tRNA + 136 trpT_tRNA + 680 tyr1_tRNA + 986 val1_tRNA + 306 val2_tRNA + 204 val3_tRNA. tl_elo_b3447_34_rib2, no gene assigned.
- 3444 EF-G.GTP + 294 EF-Tu.GTP.ala1-tRNA + 56 EF-Tu.GTP.ala2-tRNA + 182 EF-Tu.GTP.arg1-tRNA + 28 EF-Tu.GTP.argX-tRNA + 140 EF-Tu.GTP.asn1-tRNA + 210 EF-Tu.GTP.asp1-tRNA + 56 EF-Tu.GTP.cysT-tRNA + 70 EF-Tu.GTP.gln1-tRNA + 28 EF-Tu.GTP.gln2-tRNA + 224 EF-Tu.GTP.glu1-tRNA + 238 EF-Tu.GTP.gly1-tRNA + 14 EF-Tu.GTP.glyT-tRNA + 42 EF-Tu.GTP.glyU-tRNA + 84 EF-Tu.GTP.hisR-tRNA + 168 EF-Tu.GTP.ile1-tRNA + 224 EF-Tu.GTP.leu1-tRNA + 70 EF-Tu.GTP.leu2-tRNA + 70 EF-Tu.GTP.leuU-tRNA + 14 EF-Tu.GTP.leuW-tRNA + 70 EF-Tu.GTP.leuZ-tRNA + 182 EF-Tu.GTP.lys1-tRNA + 98 EF-Tu.GTP.met1-tRNA + 70 EF-Tu.GTP.phe1-tRNA + 112 EF-Tu.GTP.pro1-tRNA + 14 EF-Tu.GTP.pro2-tRNA + 42 EF-Tu.GTP.proL-tRNA + 14 EF-Tu.GTP.proM-tRNA + 14 EF-Tu.GTP.ser2-tRNA + 42 EF-Tu.GTP.ser3-tRNA + 28 EF-Tu.GTP.serT-tRNA + 56 EF-Tu.GTP.serV-tRNA + 112 EF-Tu.GTP.thr1-tRNA + 42 EF-Tu.GTP.thr3-tRNA + 112 EF-Tu.GTP.trpT-tRNA + 56 EF-Tu.GTP.tyr1-tRNA + 84 EF-Tu.GTP.val1-tRNA + 70 EF-Tu.GTP.val2-tRNA + 14 EF-Tu.GTP.val3-tRNA + 17220 mg2 + rib_ini_b3449_14 -> rib_70_elo1_b3449_14_cplx. tl_elo_b3449_14_rib1, no gene assigned.
- 3430 H2O + rib_70_elo1_b3449_14_cplx -> 3430 EF-G.GDP + 3430 EF-Tu.GDP + 294 ala1_tRNA + 56 ala2_tRNA + 182 arg1_tRNA + 28 argX_tRNA + 140 asn1_tRNA + 210 asp1_tRNA + 56 cysT_tRNA + 14 fmet_tRNA + 70 gln1_tRNA + 14 gln2_tRNA + 224 glu1_tRNA + 238 gly1_tRNA + 14 glyT_tRNA + 42 glyU_tRNA + 6860 H+ + 84 hisR_tRNA + 168 ile1_tRNA + 224 leu1_tRNA + 70 leu2_tRNA + 70 leuU_tRNA + 14 leuW_tRNA + 70 leuZ_tRNA + 182 lys1_tRNA + 98 met1_tRNA + 17220 mg2 + 70 phe1_tRNA + 6860 Phosphate + 112 pro1_tRNA + 14 pro2_tRNA + 42 proL_tRNA + 14 proM_tRNA + rib_70_elo2_b3449_14_cplx + 14 ser2_tRNA + 42 ser3_tRNA + 28 serT_tRNA + 56 serV_tRNA + 112 thr1_tRNA + 42 thr3_tRNA + 112 trpT_tRNA + 56 tyr1_tRNA + 84 val1_tRNA + 70 val2_tRNA + 14 val3_tRNA. tl_elo_b3449_14_rib2, no gene assigned.
- 246 EF-G.GTP + 21 EF-Tu.GTP.ala1-tRNA + 4 EF-Tu.GTP.ala2-tRNA + 13 EF-Tu.GTP.arg1-tRNA + 2 EF-Tu.GTP.argX-tRNA + 10 EF-Tu.GTP.asn1-tRNA + 15 EF-Tu.GTP.asp1-tRNA + 4 EF-Tu.GTP.cysT-tRNA + 5 EF-Tu.GTP.gln1-tRNA + 2 EF-Tu.GTP.gln2-tRNA + 16 EF-Tu.GTP.glu1-tRNA + 17 EF-Tu.GTP.gly1-tRNA + EF-Tu.GTP.glyT-tRNA + 3 EF-Tu.GTP.glyU-tRNA + 6 EF-Tu.GTP.hisR-tRNA + 12 EF-Tu.GTP.ile1-tRNA + 16 EF-Tu.GTP.leu1-tRNA + 5 EF-Tu.GTP.leu2-tRNA + 5 EF-Tu.GTP.leuU-tRNA + EF-Tu.GTP.leuW-tRNA + 5 EF-Tu.GTP.leuZ-tRNA + 13 EF-Tu.GTP.lys1-tRNA + 7 EF-Tu.GTP.met1-tRNA + 5 EF-Tu.GTP.phe1-tRNA + 8 EF-Tu.GTP.pro1-tRNA + EF-Tu.GTP.pro2-tRNA + 3 EF-Tu.GTP.proL-tRNA + EF-Tu.GTP.proM-tRNA + EF-Tu.GTP.ser2-tRNA + 3 EF-Tu.GTP.ser3-tRNA + 2 EF-Tu.GTP.serT-tRNA + 4 EF-Tu.GTP.serV-tRNA + 8 EF-Tu.GTP.thr1-tRNA + 3 EF-Tu.GTP.thr3-tRNA + 8 EF-Tu.GTP.trpT-tRNA + 4 EF-Tu.GTP.tyr1-tRNA + 6 EF-Tu.GTP.val1-tRNA + 5 EF-Tu.GTP.val2-tRNA + EF-Tu.GTP.val3-tRNA + 1230 mg2 + rib_ini_b3449_1 -> rib_70_elo1_b3449_1_cplx. tl_elo_b3449_1_rib1, no gene assigned.
- 245 H2O + rib_70_elo1_b3449_1_cplx -> 245 EF-G.GDP + 245 EF-Tu.GDP + 21 ala1_tRNA + 4 ala2_tRNA + 13 arg1_tRNA + 2 argX_tRNA + 10 asn1_tRNA + 15 asp1_tRNA + 4 cysT_tRNA + fmet_tRNA + 5 gln1_tRNA + gln2_tRNA + 16 glu1_tRNA + 17 gly1_tRNA + glyT_tRNA + 3 glyU_tRNA + 490 H+ + 6 hisR_tRNA + 12 ile1_tRNA + 16 leu1_tRNA + 5 leu2_tRNA + 5 leuU_tRNA + leuW_tRNA + 5 leuZ_tRNA + 13 lys1_tRNA + 7 met1_tRNA + 1230 mg2 + 5 phe1_tRNA + 490 Phosphate + 8 pro1_tRNA + pro2_tRNA + 3 proL_tRNA + proM_tRNA + rib_70_elo2_b3449_1_cplx + ser2_tRNA + 3 ser3_tRNA + 2 serT_tRNA + 4 serV_tRNA + 8 thr1_tRNA + 3 thr3_tRNA + 8 trpT_tRNA + 4 tyr1_tRNA + 6 val1_tRNA + 5 val2_tRNA + val3_tRNA. tl_elo_b3449_1_rib2, no gene assigned.
- 1722 EF-G.GTP + 147 EF-Tu.GTP.ala1-tRNA + 28 EF-Tu.GTP.ala2-tRNA + 91 EF-Tu.GTP.arg1-tRNA + 14 EF-Tu.GTP.argX-tRNA + 70 EF-Tu.GTP.asn1-tRNA + 105 EF-Tu.GTP.asp1-tRNA + 28 EF-Tu.GTP.cysT-tRNA + 35 EF-Tu.GTP.gln1-tRNA + 14 EF-Tu.GTP.gln2-tRNA + 112 EF-Tu.GTP.glu1-tRNA + 119 EF-Tu.GTP.gly1-tRNA + 7 EF-Tu.GTP.glyT-tRNA + 21 EF-Tu.GTP.glyU-tRNA + 42 EF-Tu.GTP.hisR-tRNA + 84 EF-Tu.GTP.ile1-tRNA + 112 EF-Tu.GTP.leu1-tRNA + 35 EF-Tu.GTP.leu2-tRNA + 35 EF-Tu.GTP.leuU-tRNA + 7 EF-Tu.GTP.leuW-tRNA + 35 EF-Tu.GTP.leuZ-tRNA + 91 EF-Tu.GTP.lys1-tRNA + 49 EF-Tu.GTP.met1-tRNA + 35 EF-Tu.GTP.phe1-tRNA + 56 EF-Tu.GTP.pro1-tRNA + 7 EF-Tu.GTP.pro2-tRNA + 21 EF-Tu.GTP.proL-tRNA + 7 EF-Tu.GTP.proM-tRNA + 7 EF-Tu.GTP.ser2-tRNA + 21 EF-Tu.GTP.ser3-tRNA + 14 EF-Tu.GTP.serT-tRNA + 28 EF-Tu.GTP.serV-tRNA + 56 EF-Tu.GTP.thr1-tRNA + 21 EF-Tu.GTP.thr3-tRNA + 56 EF-Tu.GTP.trpT-tRNA + 28 EF-Tu.GTP.tyr1-tRNA + 42 EF-Tu.GTP.val1-tRNA + 35 EF-Tu.GTP.val2-tRNA + 7 EF-Tu.GTP.val3-tRNA + 8610 mg2 + rib_ini_b3449_7 -> rib_70_elo1_b3449_7_cplx. tl_elo_b3449_7_rib1, no gene assigned.
- 1715 H2O + rib_70_elo1_b3449_7_cplx -> 1715 EF-G.GDP + 1715 EF-Tu.GDP + 147 ala1_tRNA + 28 ala2_tRNA + 91 arg1_tRNA + 14 argX_tRNA + 70 asn1_tRNA + 105 asp1_tRNA + 28 cysT_tRNA + 7 fmet_tRNA + 35 gln1_tRNA + 7 gln2_tRNA + 112 glu1_tRNA + 119 gly1_tRNA + 7 glyT_tRNA + 21 glyU_tRNA + 3430 H+ + 42 hisR_tRNA + 84 ile1_tRNA + 112 leu1_tRNA + 35 leu2_tRNA + 35 leuU_tRNA + 7 leuW_tRNA + 35 leuZ_tRNA + 91 lys1_tRNA + 49 met1_tRNA + 8610 mg2 + 35 phe1_tRNA + 3430 Phosphate + 56 pro1_tRNA + 7 pro2_tRNA + 21 proL_tRNA + 7 proM_tRNA + rib_70_elo2_b3449_7_cplx + 7 ser2_tRNA + 21 ser3_tRNA + 14 serT_tRNA + 28 serV_tRNA + 56 thr1_tRNA + 21 thr3_tRNA + 56 trpT_tRNA + 28 tyr1_tRNA + 42 val1_tRNA + 35 val2_tRNA + 7 val3_tRNA. tl_elo_b3449_7_rib2, no gene assigned.
- 3550 EF-G.GTP + 210 EF-Tu.GTP.ala1-tRNA + 70 EF-Tu.GTP.ala2-tRNA + 260 EF-Tu.GTP.arg1-tRNA + 10 EF-Tu.GTP.argX-tRNA + 110 EF-Tu.GTP.asn1-tRNA + 150 EF-Tu.GTP.asp1-tRNA + 10 EF-Tu.GTP.cysT-tRNA + 170 EF-Tu.GTP.gln1-tRNA + 30 EF-Tu.GTP.gln2-tRNA + 270 EF-Tu.GTP.glu1-tRNA + 270 EF-Tu.GTP.gly1-tRNA + 30 EF-Tu.GTP.glyT-tRNA + 60 EF-Tu.GTP.glyU-tRNA + 90 EF-Tu.GTP.hisR-tRNA + 150 EF-Tu.GTP.ile1-tRNA + 260 EF-Tu.GTP.leu1-tRNA + 10 EF-Tu.GTP.leu2-tRNA + 120 EF-Tu.GTP.leuU-tRNA + 20 EF-Tu.GTP.leuW-tRNA + 10 EF-Tu.GTP.leuZ-tRNA + 150 EF-Tu.GTP.lys1-tRNA + 160 EF-Tu.GTP.met1-tRNA + 80 EF-Tu.GTP.phe1-tRNA + 110 EF-Tu.GTP.pro1-tRNA + 10 EF-Tu.GTP.proL-tRNA + 20 EF-Tu.GTP.proM-tRNA + 10 EF-Tu.GTP.ser1-tRNA + 20 EF-Tu.GTP.ser2-tRNA + 20 EF-Tu.GTP.ser3-tRNA + 10 EF-Tu.GTP.serT-tRNA + 70 EF-Tu.GTP.serV-tRNA + 30 EF-Tu.GTP.thr1-tRNA + 40 EF-Tu.GTP.thr2-tRNA + 70 EF-Tu.GTP.thr3-tRNA + 40 EF-Tu.GTP.thrU-tRNA + 50 EF-Tu.GTP.trpT-tRNA + 60 EF-Tu.GTP.tyr1-tRNA + 190 EF-Tu.GTP.val1-tRNA + 40 EF-Tu.GTP.val2-tRNA + 60 EF-Tu.GTP.val3-tRNA + 17750 mg2 + rib_ini_b3450_10 -> rib_70_elo1_b3450_10_cplx. tl_elo_b3450_10_rib1, no gene assigned.
- 3540 H2O + rib_70_elo1_b3450_10_cplx -> 3540 EF-G.GDP + 3540 EF-Tu.GDP + 210 ala1_tRNA + 70 ala2_tRNA + 260 arg1_tRNA + 10 argX_tRNA + 110 asn1_tRNA + 150 asp1_tRNA + 10 cysT_tRNA + 10 fmet_tRNA + 170 gln1_tRNA + 30 gln2_tRNA + 270 glu1_tRNA + 270 gly1_tRNA + 30 glyT_tRNA + 60 glyU_tRNA + 7080 H+ + 90 hisR_tRNA + 150 ile1_tRNA + 260 leu1_tRNA + 10 leu2_tRNA + 120 leuU_tRNA + 20 leuW_tRNA + 10 leuZ_tRNA + 150 lys1_tRNA + 160 met1_tRNA + 17750 mg2 + 80 phe1_tRNA + 7080 Phosphate + 110 pro1_tRNA + 10 proL_tRNA + 20 proM_tRNA + rib_70_elo2_b3450_10_cplx + 10 ser1_tRNA + 20 ser2_tRNA + 20 ser3_tRNA + 10 serT_tRNA + 70 serV_tRNA + 30 thr1_tRNA + 40 thr2_tRNA + 70 thr3_tRNA + 40 thrU_tRNA + 50 trpT_tRNA + 60 tyr1_tRNA + 180 val1_tRNA + 40 val2_tRNA + 60 val3_tRNA. tl_elo_b3450_10_rib2, no gene assigned.
- 355 EF-G.GTP + 21 EF-Tu.GTP.ala1-tRNA + 7 EF-Tu.GTP.ala2-tRNA + 26 EF-Tu.GTP.arg1-tRNA + EF-Tu.GTP.argX-tRNA + 11 EF-Tu.GTP.asn1-tRNA + 15 EF-Tu.GTP.asp1-tRNA + EF-Tu.GTP.cysT-tRNA + 17 EF-Tu.GTP.gln1-tRNA + 3 EF-Tu.GTP.gln2-tRNA + 27 EF-Tu.GTP.glu1-tRNA + 27 EF-Tu.GTP.gly1-tRNA + 3 EF-Tu.GTP.glyT-tRNA + 6 EF-Tu.GTP.glyU-tRNA + 9 EF-Tu.GTP.hisR-tRNA + 15 EF-Tu.GTP.ile1-tRNA + 26 EF-Tu.GTP.leu1-tRNA + EF-Tu.GTP.leu2-tRNA + 12 EF-Tu.GTP.leuU-tRNA + 2 EF-Tu.GTP.leuW-tRNA + EF-Tu.GTP.leuZ-tRNA + 15 EF-Tu.GTP.lys1-tRNA + 16 EF-Tu.GTP.met1-tRNA + 8 EF-Tu.GTP.phe1-tRNA + 11 EF-Tu.GTP.pro1-tRNA + EF-Tu.GTP.proL-tRNA + 2 EF-Tu.GTP.proM-tRNA + EF-Tu.GTP.ser1-tRNA + 2 EF-Tu.GTP.ser2-tRNA + 2 EF-Tu.GTP.ser3-tRNA + EF-Tu.GTP.serT-tRNA + 7 EF-Tu.GTP.serV-tRNA + 3 EF-Tu.GTP.thr1-tRNA + 4 EF-Tu.GTP.thr2-tRNA + 7 EF-Tu.GTP.thr3-tRNA + 4 EF-Tu.GTP.thrU-tRNA + 5 EF-Tu.GTP.trpT-tRNA + 6 EF-Tu.GTP.tyr1-tRNA + 19 EF-Tu.GTP.val1-tRNA + 4 EF-Tu.GTP.val2-tRNA + 6 EF-Tu.GTP.val3-tRNA + 1775 mg2 + rib_ini_b3450_1 -> rib_70_elo1_b3450_1_cplx. tl_elo_b3450_1_rib1, no gene assigned.
- 354 H2O + rib_70_elo1_b3450_1_cplx -> 354 EF-G.GDP + 354 EF-Tu.GDP + 21 ala1_tRNA + 7 ala2_tRNA + 26 arg1_tRNA + argX_tRNA + 11 asn1_tRNA + 15 asp1_tRNA + cysT_tRNA + fmet_tRNA + 17 gln1_tRNA + 3 gln2_tRNA + 27 glu1_tRNA + 27 gly1_tRNA + 3 glyT_tRNA + 6 glyU_tRNA + 708 H+ + 9 hisR_tRNA + 15 ile1_tRNA + 26 leu1_tRNA + leu2_tRNA + 12 leuU_tRNA + 2 leuW_tRNA + leuZ_tRNA + 15 lys1_tRNA + 16 met1_tRNA + 1775 mg2 + 8 phe1_tRNA + 708 Phosphate + 11 pro1_tRNA + proL_tRNA + 2 proM_tRNA + rib_70_elo2_b3450_1_cplx + ser1_tRNA + 2 ser2_tRNA + 2 ser3_tRNA + serT_tRNA + 7 serV_tRNA + 3 thr1_tRNA + 4 thr2_tRNA + 7 thr3_tRNA + 4 thrU_tRNA + 5 trpT_tRNA + 6 tyr1_tRNA + 18 val1_tRNA + 4 val2_tRNA + 6 val3_tRNA. tl_elo_b3450_1_rib2, no gene assigned.
- 7100 EF-G.GTP + 420 EF-Tu.GTP.ala1-tRNA + 140 EF-Tu.GTP.ala2-tRNA + 520 EF-Tu.GTP.arg1-tRNA + 20 EF-Tu.GTP.argX-tRNA + 220 EF-Tu.GTP.asn1-tRNA + 300 EF-Tu.GTP.asp1-tRNA + 20 EF-Tu.GTP.cysT-tRNA + 340 EF-Tu.GTP.gln1-tRNA + 60 EF-Tu.GTP.gln2-tRNA + 540 EF-Tu.GTP.glu1-tRNA + 540 EF-Tu.GTP.gly1-tRNA + 60 EF-Tu.GTP.glyT-tRNA + 120 EF-Tu.GTP.glyU-tRNA + 180 EF-Tu.GTP.hisR-tRNA + 300 EF-Tu.GTP.ile1-tRNA + 520 EF-Tu.GTP.leu1-tRNA + 20 EF-Tu.GTP.leu2-tRNA + 240 EF-Tu.GTP.leuU-tRNA + 40 EF-Tu.GTP.leuW-tRNA + 20 EF-Tu.GTP.leuZ-tRNA + 300 EF-Tu.GTP.lys1-tRNA + 320 EF-Tu.GTP.met1-tRNA + 160 EF-Tu.GTP.phe1-tRNA + 220 EF-Tu.GTP.pro1-tRNA + 20 EF-Tu.GTP.proL-tRNA + 40 EF-Tu.GTP.proM-tRNA + 20 EF-Tu.GTP.ser1-tRNA + 40 EF-Tu.GTP.ser2-tRNA + 40 EF-Tu.GTP.ser3-tRNA + 20 EF-Tu.GTP.serT-tRNA + 140 EF-Tu.GTP.serV-tRNA + 60 EF-Tu.GTP.thr1-tRNA + 80 EF-Tu.GTP.thr2-tRNA + 140 EF-Tu.GTP.thr3-tRNA + 80 EF-Tu.GTP.thrU-tRNA + 100 EF-Tu.GTP.trpT-tRNA + 120 EF-Tu.GTP.tyr1-tRNA + 380 EF-Tu.GTP.val1-tRNA + 80 EF-Tu.GTP.val2-tRNA + 120 EF-Tu.GTP.val3-tRNA + 35500 mg2 + rib_ini_b3450_20 -> rib_70_elo1_b3450_20_cplx. tl_elo_b3450_20_rib1, no gene assigned.
- 7080 H2O + rib_70_elo1_b3450_20_cplx -> 7080 EF-G.GDP + 7080 EF-Tu.GDP + 420 ala1_tRNA + 140 ala2_tRNA + 520 arg1_tRNA + 20 argX_tRNA + 220 asn1_tRNA + 300 asp1_tRNA + 20 cysT_tRNA + 20 fmet_tRNA + 340 gln1_tRNA + 60 gln2_tRNA + 540 glu1_tRNA + 540 gly1_tRNA + 60 glyT_tRNA + 120 glyU_tRNA + 14160 H+ + 180 hisR_tRNA + 300 ile1_tRNA + 520 leu1_tRNA + 20 leu2_tRNA + 240 leuU_tRNA + 40 leuW_tRNA + 20 leuZ_tRNA + 300 lys1_tRNA + 320 met1_tRNA + 35500 mg2 + 160 phe1_tRNA + 14160 Phosphate + 220 pro1_tRNA + 20 proL_tRNA + 40 proM_tRNA + rib_70_elo2_b3450_20_cplx + 20 ser1_tRNA + 40 ser2_tRNA + 40 ser3_tRNA + 20 serT_tRNA + 140 serV_tRNA + 60 thr1_tRNA + 80 thr2_tRNA + 140 thr3_tRNA + 80 thrU_tRNA + 100 trpT_tRNA + 120 tyr1_tRNA + 360 val1_tRNA + 80 val2_tRNA + 120 val3_tRNA. tl_elo_b3450_20_rib2, no gene assigned.
- 4480 EF-G.GTP + 272 EF-Tu.GTP.ala1-tRNA + 128 EF-Tu.GTP.ala2-tRNA + 128 EF-Tu.GTP.arg1-tRNA + 32 EF-Tu.GTP.argX-tRNA + 176 EF-Tu.GTP.asn1-tRNA + 128 EF-Tu.GTP.asp1-tRNA + 16 EF-Tu.GTP.cysT-tRNA + 80 EF-Tu.GTP.gln1-tRNA + 144 EF-Tu.GTP.glu1-tRNA + 160 EF-Tu.GTP.gly1-tRNA + 64 EF-Tu.GTP.glyU-tRNA + 48 EF-Tu.GTP.hisR-tRNA + 384 EF-Tu.GTP.ile1-tRNA + 16 EF-Tu.GTP.ile2-tRNA + 272 EF-Tu.GTP.leu1-tRNA + 80 EF-Tu.GTP.leu2-tRNA + 176 EF-Tu.GTP.leuU-tRNA + 16 EF-Tu.GTP.leuW-tRNA + 48 EF-Tu.GTP.leuZ-tRNA + 80 EF-Tu.GTP.lys1-tRNA + 240 EF-Tu.GTP.met1-tRNA + 368 EF-Tu.GTP.phe1-tRNA + 192 EF-Tu.GTP.pro1-tRNA + 16 EF-Tu.GTP.pro2-tRNA + 16 EF-Tu.GTP.proL-tRNA + 16 EF-Tu.GTP.proM-tRNA + 16 EF-Tu.GTP.ser1-tRNA + 64 EF-Tu.GTP.ser3-tRNA + 16 EF-Tu.GTP.serT-tRNA + 96 EF-Tu.GTP.serV-tRNA + 144 EF-Tu.GTP.thr1-tRNA + 32 EF-Tu.GTP.thr2-tRNA + 160 EF-Tu.GTP.thr3-tRNA + 32 EF-Tu.GTP.thrU-tRNA + 128 EF-Tu.GTP.trpT-tRNA + 80 EF-Tu.GTP.tyr1-tRNA + 272 EF-Tu.GTP.val1-tRNA + 96 EF-Tu.GTP.val2-tRNA + 48 EF-Tu.GTP.val3-tRNA + 22400 mg2 + rib_ini_b3451_16 -> rib_70_elo1_b3451_16_cplx. tl_elo_b3451_16_rib1, no gene assigned.
- 4464 H2O + rib_70_elo1_b3451_16_cplx -> 4464 EF-G.GDP + 4464 EF-Tu.GDP + 272 ala1_tRNA + 128 ala2_tRNA + 128 arg1_tRNA + 32 argX_tRNA + 176 asn1_tRNA + 128 asp1_tRNA + 16 cysT_tRNA + 16 fmet_tRNA + 80 gln1_tRNA + 144 glu1_tRNA + 160 gly1_tRNA + 64 glyU_tRNA + 8928 H+ + 48 hisR_tRNA + 384 ile1_tRNA + 16 ile2_tRNA + 272 leu1_tRNA + 80 leu2_tRNA + 176 leuU_tRNA + 16 leuW_tRNA + 48 leuZ_tRNA + 64 lys1_tRNA + 240 met1_tRNA + 22400 mg2 + 368 phe1_tRNA + 8928 Phosphate + 192 pro1_tRNA + 16 pro2_tRNA + 16 proL_tRNA + 16 proM_tRNA + rib_70_elo2_b3451_16_cplx + 16 ser1_tRNA + 64 ser3_tRNA + 16 serT_tRNA + 96 serV_tRNA + 144 thr1_tRNA + 32 thr2_tRNA + 160 thr3_tRNA + 32 thrU_tRNA + 128 trpT_tRNA + 80 tyr1_tRNA + 272 val1_tRNA + 96 val2_tRNA + 48 val3_tRNA. tl_elo_b3451_16_rib2, no gene assigned.
- 280 EF-G.GTP + 17 EF-Tu.GTP.ala1-tRNA + 8 EF-Tu.GTP.ala2-tRNA + 8 EF-Tu.GTP.arg1-tRNA + 2 EF-Tu.GTP.argX-tRNA + 11 EF-Tu.GTP.asn1-tRNA + 8 EF-Tu.GTP.asp1-tRNA + EF-Tu.GTP.cysT-tRNA + 5 EF-Tu.GTP.gln1-tRNA + 9 EF-Tu.GTP.glu1-tRNA + 10 EF-Tu.GTP.gly1-tRNA + 4 EF-Tu.GTP.glyU-tRNA + 3 EF-Tu.GTP.hisR-tRNA + 24 EF-Tu.GTP.ile1-tRNA + EF-Tu.GTP.ile2-tRNA + 17 EF-Tu.GTP.leu1-tRNA + 5 EF-Tu.GTP.leu2-tRNA + 11 EF-Tu.GTP.leuU-tRNA + EF-Tu.GTP.leuW-tRNA + 3 EF-Tu.GTP.leuZ-tRNA + 5 EF-Tu.GTP.lys1-tRNA + 15 EF-Tu.GTP.met1-tRNA + 23 EF-Tu.GTP.phe1-tRNA + 12 EF-Tu.GTP.pro1-tRNA + EF-Tu.GTP.pro2-tRNA + EF-Tu.GTP.proL-tRNA + EF-Tu.GTP.proM-tRNA + EF-Tu.GTP.ser1-tRNA + 4 EF-Tu.GTP.ser3-tRNA + EF-Tu.GTP.serT-tRNA + 6 EF-Tu.GTP.serV-tRNA + 9 EF-Tu.GTP.thr1-tRNA + 2 EF-Tu.GTP.thr2-tRNA + 10 EF-Tu.GTP.thr3-tRNA + 2 EF-Tu.GTP.thrU-tRNA + 8 EF-Tu.GTP.trpT-tRNA + 5 EF-Tu.GTP.tyr1-tRNA + 17 EF-Tu.GTP.val1-tRNA + 6 EF-Tu.GTP.val2-tRNA + 3 EF-Tu.GTP.val3-tRNA + 1400 mg2 + rib_ini_b3451_1 -> rib_70_elo1_b3451_1_cplx. tl_elo_b3451_1_rib1, no gene assigned.
- 279 H2O + rib_70_elo1_b3451_1_cplx -> 279 EF-G.GDP + 279 EF-Tu.GDP + 17 ala1_tRNA + 8 ala2_tRNA + 8 arg1_tRNA + 2 argX_tRNA + 11 asn1_tRNA + 8 asp1_tRNA + cysT_tRNA + fmet_tRNA + 5 gln1_tRNA + 9 glu1_tRNA + 10 gly1_tRNA + 4 glyU_tRNA + 558 H+ + 3 hisR_tRNA + 24 ile1_tRNA + ile2_tRNA + 17 leu1_tRNA + 5 leu2_tRNA + 11 leuU_tRNA + leuW_tRNA + 3 leuZ_tRNA + 4 lys1_tRNA + 15 met1_tRNA + 1400 mg2 + 23 phe1_tRNA + 558 Phosphate + 12 pro1_tRNA + pro2_tRNA + proL_tRNA + proM_tRNA + rib_70_elo2_b3451_1_cplx + ser1_tRNA + 4 ser3_tRNA + serT_tRNA + 6 serV_tRNA + 9 thr1_tRNA + 2 thr2_tRNA + 10 thr3_tRNA + 2 thrU_tRNA + 8 trpT_tRNA + 5 tyr1_tRNA + 17 val1_tRNA + 6 val2_tRNA + 3 val3_tRNA. tl_elo_b3451_1_rib2, no gene assigned.
- 2240 EF-G.GTP + 136 EF-Tu.GTP.ala1-tRNA + 64 EF-Tu.GTP.ala2-tRNA + 64 EF-Tu.GTP.arg1-tRNA + 16 EF-Tu.GTP.argX-tRNA + 88 EF-Tu.GTP.asn1-tRNA + 64 EF-Tu.GTP.asp1-tRNA + 8 EF-Tu.GTP.cysT-tRNA + 40 EF-Tu.GTP.gln1-tRNA + 72 EF-Tu.GTP.glu1-tRNA + 80 EF-Tu.GTP.gly1-tRNA + 32 EF-Tu.GTP.glyU-tRNA + 24 EF-Tu.GTP.hisR-tRNA + 192 EF-Tu.GTP.ile1-tRNA + 8 EF-Tu.GTP.ile2-tRNA + 136 EF-Tu.GTP.leu1-tRNA + 40 EF-Tu.GTP.leu2-tRNA + 88 EF-Tu.GTP.leuU-tRNA + 8 EF-Tu.GTP.leuW-tRNA + 24 EF-Tu.GTP.leuZ-tRNA + 40 EF-Tu.GTP.lys1-tRNA + 120 EF-Tu.GTP.met1-tRNA + 184 EF-Tu.GTP.phe1-tRNA + 96 EF-Tu.GTP.pro1-tRNA + 8 EF-Tu.GTP.pro2-tRNA + 8 EF-Tu.GTP.proL-tRNA + 8 EF-Tu.GTP.proM-tRNA + 8 EF-Tu.GTP.ser1-tRNA + 32 EF-Tu.GTP.ser3-tRNA + 8 EF-Tu.GTP.serT-tRNA + 48 EF-Tu.GTP.serV-tRNA + 72 EF-Tu.GTP.thr1-tRNA + 16 EF-Tu.GTP.thr2-tRNA + 80 EF-Tu.GTP.thr3-tRNA + 16 EF-Tu.GTP.thrU-tRNA + 64 EF-Tu.GTP.trpT-tRNA + 40 EF-Tu.GTP.tyr1-tRNA + 136 EF-Tu.GTP.val1-tRNA + 48 EF-Tu.GTP.val2-tRNA + 24 EF-Tu.GTP.val3-tRNA + 11200 mg2 + rib_ini_b3451_8 -> rib_70_elo1_b3451_8_cplx. tl_elo_b3451_8_rib1, no gene assigned.
- 2232 H2O + rib_70_elo1_b3451_8_cplx -> 2232 EF-G.GDP + 2232 EF-Tu.GDP + 136 ala1_tRNA + 64 ala2_tRNA + 64 arg1_tRNA + 16 argX_tRNA + 88 asn1_tRNA + 64 asp1_tRNA + 8 cysT_tRNA + 8 fmet_tRNA + 40 gln1_tRNA + 72 glu1_tRNA + 80 gly1_tRNA + 32 glyU_tRNA + 4464 H+ + 24 hisR_tRNA + 192 ile1_tRNA + 8 ile2_tRNA + 136 leu1_tRNA + 40 leu2_tRNA + 88 leuU_tRNA + 8 leuW_tRNA + 24 leuZ_tRNA + 32 lys1_tRNA + 120 met1_tRNA + 11200 mg2 + 184 phe1_tRNA + 4464 Phosphate + 96 pro1_tRNA + 8 pro2_tRNA + 8 proL_tRNA + 8 proM_tRNA + rib_70_elo2_b3451_8_cplx + 8 ser1_tRNA + 32 ser3_tRNA + 8 serT_tRNA + 48 serV_tRNA + 72 thr1_tRNA + 16 thr2_tRNA + 80 thr3_tRNA + 16 thrU_tRNA + 64 trpT_tRNA + 40 tyr1_tRNA + 136 val1_tRNA + 48 val2_tRNA + 24 val3_tRNA. tl_elo_b3451_8_rib2, no gene assigned.
- 4998 EF-G.GTP + 255 EF-Tu.GTP.ala1-tRNA + 238 EF-Tu.GTP.ala2-tRNA + 204 EF-Tu.GTP.arg1-tRNA + 102 EF-Tu.GTP.asn1-tRNA + 153 EF-Tu.GTP.asp1-tRNA + 102 EF-Tu.GTP.gln1-tRNA + 102 EF-Tu.GTP.gln2-tRNA + 102 EF-Tu.GTP.glu1-tRNA + 187 EF-Tu.GTP.gly1-tRNA + 17 EF-Tu.GTP.glyT-tRNA + 51 EF-Tu.GTP.glyU-tRNA + 51 EF-Tu.GTP.hisR-tRNA + 306 EF-Tu.GTP.ile1-tRNA + 17 EF-Tu.GTP.ile2-tRNA + 374 EF-Tu.GTP.leu1-tRNA + 102 EF-Tu.GTP.leu2-tRNA + 85 EF-Tu.GTP.leuU-tRNA + 17 EF-Tu.GTP.leuW-tRNA + 17 EF-Tu.GTP.leuZ-tRNA + 85 EF-Tu.GTP.lys1-tRNA + 51 EF-Tu.GTP.met1-tRNA + 561 EF-Tu.GTP.phe1-tRNA + 136 EF-Tu.GTP.pro1-tRNA + 51 EF-Tu.GTP.pro2-tRNA + 51 EF-Tu.GTP.proL-tRNA + 85 EF-Tu.GTP.ser1-tRNA + 17 EF-Tu.GTP.ser2-tRNA + 102 EF-Tu.GTP.ser3-tRNA + 51 EF-Tu.GTP.serT-tRNA + 170 EF-Tu.GTP.serV-tRNA + 136 EF-Tu.GTP.thr1-tRNA + 119 EF-Tu.GTP.thr3-tRNA + 119 EF-Tu.GTP.trpT-tRNA + 255 EF-Tu.GTP.tyr1-tRNA + 340 EF-Tu.GTP.val1-tRNA + 119 EF-Tu.GTP.val2-tRNA + 68 EF-Tu.GTP.val3-tRNA + 24990 mg2 + rib_ini_b3452_17 -> rib_70_elo1_b3452_17_cplx. tl_elo_b3452_17_rib1, no gene assigned.
- 4981 H2O + rib_70_elo1_b3452_17_cplx -> 4981 EF-G.GDP + 4981 EF-Tu.GDP + 255 ala1_tRNA + 238 ala2_tRNA + 204 arg1_tRNA + 102 asn1_tRNA + 153 asp1_tRNA + 17 fmet_tRNA + 102 gln1_tRNA + 85 gln2_tRNA + 102 glu1_tRNA + 187 gly1_tRNA + 17 glyT_tRNA + 51 glyU_tRNA + 9962 H+ + 51 hisR_tRNA + 306 ile1_tRNA + 17 ile2_tRNA + 374 leu1_tRNA + 102 leu2_tRNA + 85 leuU_tRNA + 17 leuW_tRNA + 17 leuZ_tRNA + 85 lys1_tRNA + 51 met1_tRNA + 24990 mg2 + 561 phe1_tRNA + 9962 Phosphate + 136 pro1_tRNA + 51 pro2_tRNA + 51 proL_tRNA + rib_70_elo2_b3452_17_cplx + 85 ser1_tRNA + 17 ser2_tRNA + 102 ser3_tRNA + 51 serT_tRNA + 170 serV_tRNA + 136 thr1_tRNA + 119 thr3_tRNA + 119 trpT_tRNA + 255 tyr1_tRNA + 340 val1_tRNA + 119 val2_tRNA + 68 val3_tRNA. tl_elo_b3452_17_rib2, no gene assigned.
- 294 EF-G.GTP + 15 EF-Tu.GTP.ala1-tRNA + 14 EF-Tu.GTP.ala2-tRNA + 12 EF-Tu.GTP.arg1-tRNA + 6 EF-Tu.GTP.asn1-tRNA + 9 EF-Tu.GTP.asp1-tRNA + 6 EF-Tu.GTP.gln1-tRNA + 6 EF-Tu.GTP.gln2-tRNA + 6 EF-Tu.GTP.glu1-tRNA + 11 EF-Tu.GTP.gly1-tRNA + EF-Tu.GTP.glyT-tRNA + 3 EF-Tu.GTP.glyU-tRNA + 3 EF-Tu.GTP.hisR-tRNA + 18 EF-Tu.GTP.ile1-tRNA + EF-Tu.GTP.ile2-tRNA + 22 EF-Tu.GTP.leu1-tRNA + 6 EF-Tu.GTP.leu2-tRNA + 5 EF-Tu.GTP.leuU-tRNA + EF-Tu.GTP.leuW-tRNA + EF-Tu.GTP.leuZ-tRNA + 5 EF-Tu.GTP.lys1-tRNA + 3 EF-Tu.GTP.met1-tRNA + 33 EF-Tu.GTP.phe1-tRNA + 8 EF-Tu.GTP.pro1-tRNA + 3 EF-Tu.GTP.pro2-tRNA + 3 EF-Tu.GTP.proL-tRNA + 5 EF-Tu.GTP.ser1-tRNA + EF-Tu.GTP.ser2-tRNA + 6 EF-Tu.GTP.ser3-tRNA + 3 EF-Tu.GTP.serT-tRNA + 10 EF-Tu.GTP.serV-tRNA + 8 EF-Tu.GTP.thr1-tRNA + 7 EF-Tu.GTP.thr3-tRNA + 7 EF-Tu.GTP.trpT-tRNA + 15 EF-Tu.GTP.tyr1-tRNA + 20 EF-Tu.GTP.val1-tRNA + 7 EF-Tu.GTP.val2-tRNA + 4 EF-Tu.GTP.val3-tRNA + 1470 mg2 + rib_ini_b3452_1 -> rib_70_elo1_b3452_1_cplx. tl_elo_b3452_1_rib1, no gene assigned.
- 293 H2O + rib_70_elo1_b3452_1_cplx -> 293 EF-G.GDP + 293 EF-Tu.GDP + 15 ala1_tRNA + 14 ala2_tRNA + 12 arg1_tRNA + 6 asn1_tRNA + 9 asp1_tRNA + fmet_tRNA + 6 gln1_tRNA + 5 gln2_tRNA + 6 glu1_tRNA + 11 gly1_tRNA + glyT_tRNA + 3 glyU_tRNA + 586 H+ + 3 hisR_tRNA + 18 ile1_tRNA + ile2_tRNA + 22 leu1_tRNA + 6 leu2_tRNA + 5 leuU_tRNA + leuW_tRNA + leuZ_tRNA + 5 lys1_tRNA + 3 met1_tRNA + 1470 mg2 + 33 phe1_tRNA + 586 Phosphate + 8 pro1_tRNA + 3 pro2_tRNA + 3 proL_tRNA + rib_70_elo2_b3452_1_cplx + 5 ser1_tRNA + ser2_tRNA + 6 ser3_tRNA + 3 serT_tRNA + 10 serV_tRNA + 8 thr1_tRNA + 7 thr3_tRNA + 7 trpT_tRNA + 15 tyr1_tRNA + 20 val1_tRNA + 7 val2_tRNA + 4 val3_tRNA. tl_elo_b3452_1_rib2, no gene assigned.